592978.41 (emmamglass/ProbioticsAndWomensHealth): genome-scale metabolic model of Mediterraneibacter faecis
File 592978.41.sbml in the GitHub repository emmamglass/ProbioticsAndWomensHealth.

The model has 1018 reactions, 1079 metabolites and 910 genes. Metabolites by compartment: cytosol 1031, extracellular 48.
The model file names no subsystems; reactions are grouped by the subsystem or pathway that their identifiers have in BiGG, VMH, KEGG or MetaCyc, so a group may be only a fragment of its pathway.

Subsystems (reactions, genes):
- Reactions with no subsystem: 84, 134
- Purine metabolism: 73, 103
- Pyrimidine metabolism: 54, 50
- Exchange and demand reactions: 49, 0
- Transport: 41, 0
- Porphyrin and chlorophyll metabolism: 37, 42
- Fatty acid biosynthesis: 35, 16
- Glycolysis / Gluconeogenesis: 29, 49
- Cysteine and methionine metabolism: 27, 37
- Arginine and proline metabolism: 25, 25
- Galactose metabolism: 22, 29
- Phenylalanine, tyrosine and tryptophan biosynthesis: 22, 24
- Glycine, serine and threonine metabolism: 20, 24
- Fructose and mannose metabolism: 18, 29
- Valine, leucine and isoleucine biosynthesis: 17, 16
- Amino sugar and nucleotide sugar metabolism: 16, 20
- Starch and sucrose metabolism: 15, 41
- Nicotinate and nicotinamide metabolism: 15, 19
- Pentose phosphate pathway: 14, 23
- One carbon pool by folate: 14, 13
- Ubiquinone and other terpenoid-quinone biosynthesis: 13, 10
- Alanine, aspartate and glutamate metabolism: 13, 26
- Lysine biosynthesis: 13, 29
- Pantothenate and CoA biosynthesis: 13, 13
- Folate biosynthesis: 13, 15
- Pentose and glucuronate interconversions: 12, 18
- Terpenoid backbone biosynthesis: 12, 15
- Glyoxylate and dicarboxylate metabolism: 11, 17
- Histidine metabolism: 11, 12
- Vitamin B6 metabolism: 11, 7
- Propanoate metabolism: 11, 15
- Pyruvate metabolism: 10, 19
- Thiamine metabolism: 10, 11
- Phenylalanine metabolism: 10, 18
- Valine, leucine and isoleucine degradation: 10, 5
- Chlorocyclohexane and chlorobenzene degradation: 10, 3
- Drug metabolism - other enzymes: 9, 11
- Selenocompound metabolism: 9, 20
- Glutathione metabolism: 9, 5
- Glycerophospholipid metabolism: 9, 11
- Citrate cycle (TCA cycle): 8, 14
- Glycerolipid metabolism: 8, 16
- Methane metabolism: 8, 13
- Streptomycin biosynthesis: 6, 11
- Biotin metabolism: 6, 6
- Fatty Acid Degradation: 6, 7
- Aminobenzoate degradation: 6, 7
- Peptidoglycan biosynthesis: 6, 11
- Glucosinolate biosynthesis: 6, 2
- Chloroalkane and chloroalkene degradation: 5, 12
- Nitrogen metabolism: 4, 17
- Lipopolysaccharide biosynthesis: 4, 4
- Benzoate degradation: 4, 4
- Ascorbate and aldarate metabolism: 4, 3
- Riboflavin metabolism: 4, 11
- Tryptophan metabolism: 4, 4
- beta-Alanine metabolism: 3, 3
- fatty acid beta-oxidation II (peroxisome): 3, 1
- Taurine and hypotaurine metabolism: 3, 5
- Cyanoamino acid metabolism: 3, 7
- D-Glutamine and D-glutamate metabolism: 3, 3
- Sphingolipid metabolism: 3, 9
- Sulfur metabolism: 3, 5
- Inositol phosphate metabolism: 3, 2
- D-Alanine metabolism: 3, 5
- Butanoate metabolism: 3, 2
- Drug metabolism - cytochrome P450: 3, 1
- Caprolactam degradation: 2, 4
- dTDP-3-acetamido-alpha-D-fucose biosynthesis: 2, 2
- Styrene degradation: 2, 2
- Phenylpropanoid biosynthesis: 2, 7
- Carbon fixation in photosynthetic organisms: 2, 4
- Naphthalene degradation: 2, 5
- molybdenum cofactor biosynthesis: 2, 8
- Aminoacyl-tRNA biosynthesis: 2, 3
- Fluorobenzoate degradation: 2, 1
- Toluene degradation: 2, 1
- Atrazine degradation: 2, 1
- cyanate degradation: 1, 2
- Steroid degradation: 1, 1
- Biosynthesis of ansamycins: 1, 3
- Tyrosine metabolism: 1, 5
- Glycosphingolipid biosynthesis - ganglio series: 1, 2
- lactose degradation II: 1, 4
- Biosynthesis of type II polyketide products: 1, 1
- Butirosin and neomycin biosynthesis: 1, 3
- Limonene and pinene degradation: 1, 3
- Fatty acid elongation: 1, 1
- Xylene degradation: 1, 1
- fructoselysine and psicoselysine degradation: 1, 2
- superpathway of seleno-compound metabolism: 1, 1
- S-methyl-5'-thioadenosine degradation III: 1, 1
- Biosynthesis of unsaturated fatty acids: 1, 5
- citrate lyase activation: 1, 1
- glycerol degradation V: 1, 1
- Steroid hormone biosynthesis: 1, 1
- Metabolism of xenobiotics by cytochrome P450: 1, 1
- Retinol metabolism: 1, 1
- N-Glycan biosynthesis: 1, 1
- Phosphonate and phosphinate metabolism: 1, 1
- L-lysine biosynthesis I: 1, 0
- L-proline biosynthesis II (from arginine): 1, 0
- L-methionine biosynthesis IV (archaea): 1, 0
- superpathway of fatty acid biosynthesis initiation (E. coli): 1, 0
- iron reduction and absorption: 1, 0
- nitrogen fixation I (ferredoxin): 1, 0

Biomass reaction Biomass Reaction: 0.4 Protein biosynthesis + 0.15 RNA transcription + 0.05 DNA replication + 0.05 Lipid + 0.2 Cofactor Pool + 20 H2O + 20 ATP => Biomass + 20 ADP + 20 Phosphate